Tryptophan metabolism in Streptococcus mitis SK1080
Subsystem of AGORA2 Streptococcus mitis SK1080, a genome-scale metabolic model of Streptococcus mitis SK1080, version 2.01. It holds 14 reactions and 16 genes.

1. 5-Hydroxy-L-Tryptophan Decarboxy-Lyase (5HLTDL), EC 4.1.1.28
   5-hydroxy-L-tryptophan + H+ → CO2 + Serotonin  (cytosol)
   Genes: WP_000058209.1 or HMPREF9957_RS10855
   MetaNetX MNXR95078

2. 5-Hydroxykynurenamine Decarboxy-Lyase (5HXKYNDCL), EC 4.1.1.28
   5-hydroxykynurenine + H+ → 5-Hydroxykynurenamine + CO2  (cytosol)
   Genes: WP_000058209.1 or HMPREF9957_RS10855
   MetaNetX MNXR279

3. Acetyl Coenzyme A C-Acetyltransferase (ACACT1r), EC 2.3.1.9
   2 Acetyl-CoA ⇌ Acetoacetyl-CoA + CoA  (cytosol)
   Rhea 21039; KEGG R00238; MetaNetX MNXR95194

4. anthranilate synthase (ANS), EC 4.1.3.27
   chorismate + L-glutamine → anthranilate + L-glutamate + H+ + Pyruvate  (cytosol)
   Genes: 1008453.3.916_2.peg or 1008453.3.917_1.peg
   MetaNetX MNXR32743

5. anthranilate phosphoribosyltransferase (ANPRT), EC 2.4.2.18
   anthranilate + 5-Phospho-alpha-D-ribose 1-diphosphate → Diphosphate + N-(5-Phospho-D-ribosyl)anthranilate  (cytosol)
   Genes: 1008453.3.915_5.peg
   MetaNetX MNXR68365

6. phosphoribosylanthranilate isomerase (PRAI), EC 5.3.1.24
   N-(5-Phospho-D-ribosyl)anthranilate ⇌ 1-(2-Carboxyphenylamino)-1-deoxy-D-ribulose 5-phosphate  (cytosol)
   Genes: 1008453.3.913_6.peg
   MetaNetX MNXR4422

7. indole-3-glycerol-phosphate synthase (IGPS), EC 4.1.1.48
   1-(2-Carboxyphenylamino)-1-deoxy-D-ribulose 5-phosphate + H+ → C-(3-Indolyl)-glycerol 3-phosphate + CO2 + H2O  (cytosol)
   Genes: 1008453.3.914_9.peg
   MetaNetX MNXR3091

8. tryptophan synthase (indoleglycerol phosphate) (TRPS1), EC 4.2.1.20
   C-(3-Indolyl)-glycerol 3-phosphate + L-serine → Glyceraldehyde 3-phosphate + H2O + L-tryptophan  (cytosol)
   Genes: 1008453.3.911_10.peg or 1008453.3.912_11.peg or 1008453.3.918_11.peg
   MetaNetX MNXR7565

9. (1S,2R)-1-C-(indol-3-yl)glycerol 3-phosphate (TRPS3r), EC 4.2.1.20
   C-(3-Indolyl)-glycerol 3-phosphate ⇌ Glyceraldehyde 3-phosphate + Indole  (cytosol)
   Genes: HMPREF9957_RS07340 and HMPREF9957_RS07335
   MetaNetX MNXR9546

10. tryptophan synthase (indole) (TRPS2), EC 4.2.1.122, 4.2.1.20
   Indole + L-serine → H2O + L-tryptophan  (cytosol)
   Genes: HMPREF9957_RS07335 and HMPREF9957_RS07340

11. L-Tryptophan Decarboxy-Lyase (LTDCL), EC 4.1.1.28
   H+ + L-tryptophan → CO2 + Tryptamine  (cytosol)
   Genes: HMPREF9957_RS10855 or WP_000058209.1
   Rhea 30342; KEGG R00685; MetaNetX MNXR101250

12. anthranilate synthase 2 (ANS2), EC 4.1.3.27
   chorismate + Ammonium → anthranilate + H2O + H+ + Pyruvate  (cytosol)
   Genes: HMPREF9957_RS07365 and HMPREF9957_RS07360
   MetaNetX MNXR81688

13. 5-(2-Formylethyl)-4,6-dihydroxypicolinate: NADP+ Oxidoreductase (FEDHPNTOR)
   5-(beta-Formylethyl)-4,6-dihydroxypicolinate + H2O + NADP+ ⇌ 5-(beta-Carboxyethyl)-4,6-dihydroxypicolinate + 2 H+ + NADPH  (cytosol)
   Genes: HMPREF9957_RS05760 or WP_000542462.1

14. 5-(2-Formylethyl)-4,6-dihydroxypicolinate: NAD+ Oxidoreductase (FEDHPOR)
   5-(beta-Formylethyl)-4,6-dihydroxypicolinate + H2O + NAD+ ⇌ 5-(beta-Carboxyethyl)-4,6-dihydroxypicolinate + 2 H+ + NADH  (cytosol)
   Genes: HMPREF9957_RS05760 or WP_000542462.1